# beta-Lactam resistance - Cutibacterium acnes subsp. defendens ATCC 11828
KEGG pathway pad01501
Organism: Cutibacterium acnes subsp. defendens ATCC 11828 (Prokaryotes > Bacteria > Actinomycetota > Cutibacterium)
The steps and any description are KEGG's general ones. This genome's genes are matched to them by orthology.
Only part of this genome's gene assignments is listed here.
Class: Human Diseases > Drug resistance: antimicrobial

[Interactions and regulation (reference wiring, genes placed by orthology)]
* beta-Lactam antibiotics inhibits TIIST44_10680 [ftsI].

[Genes]
* TIIST44_01045: putative beta-hexosaminidase [K01207; EC 3.2.1.52]
* TIIST44_03565: glycosyl hydrolase family 3 N-terminal domain protein [K01207; EC 3.2.1.52]
* TIIST44_10680: penicillin-binding protein, transpeptidase domain protein [K03587; EC 3.4.16.4]
